Biosynthesis of amino acids - Laccaria bicolor
KEGG pathway lbc01230
Organism: Laccaria bicolor (Eukaryotes > Fungi > Basidiomycetes > Agaricomycetes)
Derived from the reference map by orthology, which does not show that the pathway is active here.
Class: Pathway map

This map presents a modular architecture of the biosynthesis pathways of twenty amino acids, which may be viewed as consisting of the core part and its extensions. The core part is the KEGG module for conversion of three-carbon compounds from glyceraldehyde-3P to pyruvate, together with the pathways around serine and glycine. This KEGG module is the most conserved one in the KEGG MODULE database and is found in almost all the completely sequenced genomes. The extensions are the pathways containing the reaction modules RM001, RM033, RM032, and RM002 for biosynthesis of branched-chain amino acids (left) and basic amino acids (bottom), and the pathways for biosynthesis of histidine and aromatic amino acids (top right). It is interesting to note that the so-called essential amino acids that cannot be synthesized in human and other organisms generally appear in these extensions. Furthermore, the bottom extension of basic amino acids appears to be most divergent containing multiple pathways for lysine biosynthesis and multiple gene sets for arginine biosynthesis.

## Valine/isoleucine biosynthesis, pyruvate => valine / 2-oxobutanoate => isoleucine (module M00019, complete in this genome)
Step 1: Pyruvate => (S)-2-Acetolactate. (S)-2-Acetolactate + CO2 <=> 2 Pyruvate (R00226, EC 2.2.1.6). Catalysed by acetolactate synthase I/II/III large subunit: LACBIDRAFT_191581; acetolactate synthase I/III small subunit: LACBIDRAFT_184682.
Step 2: (S)-2-Acetolactate <=> 3-Hydroxy-3-methyl-2-oxobutanoic acid (R05071, EC 1.1.1.86). Catalysed by ketol-acid reductoisomerase: LACBIDRAFT_190413.
Step 3: 3-Hydroxy-3-methyl-2-oxobutanoic acid => (R)-2,3-Dihydroxy-3-methylbutanoate. (R)-2,3-Dihydroxy-3-methylbutanoate + NADP+ <=> 3-Hydroxy-3-methyl-2-oxobutanoic acid + NADPH + H+ (R04440, EC 1.1.1.86). Catalysed by ketol-acid reductoisomerase: LACBIDRAFT_190413.
  Alternative to steps 2-3: (S)-2-Acetolactate => (R)-2,3-Dihydroxy-3-methylbutanoate. (R)-2,3-Dihydroxy-3-methylbutanoate + NADP+ <=> (S)-2-Acetolactate + NADPH + H+ (R04439, EC 1.1.1.86). Catalysed by ketol-acid reductoisomerase: LACBIDRAFT_190413.
Step 4: (R)-2,3-Dihydroxy-3-methylbutanoate => 3-Methyl-2-oxobutanoic acid. (R)-2,3-Dihydroxy-3-methylbutanoate <=> 3-Methyl-2-oxobutanoic acid + H2O (R04441, EC 4.2.1.9). Catalysed by dihydroxy-acid dehydratase: LACBIDRAFT_177029, LACBIDRAFT_313745.
Step 5: 3-Methyl-2-oxobutanoic acid <=> L-Valine. L-Valine + 2-Oxoglutarate <=> 3-Methyl-2-oxobutanoic acid + L-Glutamate (R01214, EC 2.6.1.42). Catalysed by branched-chain amino acid aminotransferase: LACBIDRAFT_181461, LACBIDRAFT_303988.
Step 6: New starting compound: 2-Oxobutanoate => (S)-2-Aceto-2-hydroxybutanoate. Pyruvate + 2-Oxobutanoate <=> (S)-2-Aceto-2-hydroxybutanoate + CO2 (R08648, EC 2.2.1.6). Catalysed by acetolactate synthase I/II/III large subunit: LACBIDRAFT_191581; acetolactate synthase I/III small subunit: LACBIDRAFT_184682.
Step 7: (S)-2-Aceto-2-hydroxybutanoate <=> (R)-3-Hydroxy-3-methyl-2-oxopentanoate (R05069, EC 1.1.1.86). Catalysed by ketol-acid reductoisomerase: LACBIDRAFT_190413.
Step 8: (R)-3-Hydroxy-3-methyl-2-oxopentanoate => (R)-2,3-Dihydroxy-3-methylpentanoate. (R)-2,3-Dihydroxy-3-methylpentanoate + NADP+ <=> (R)-3-Hydroxy-3-methyl-2-oxopentanoate + NADPH + H+ (R05068, EC 1.1.1.86). Catalysed by ketol-acid reductoisomerase: LACBIDRAFT_190413.
Step 9: (R)-2,3-Dihydroxy-3-methylpentanoate => (S)-3-Methyl-2-oxopentanoic acid. (R)-2,3-Dihydroxy-3-methylpentanoate <=> (S)-3-Methyl-2-oxopentanoic acid + H2O (R05070, EC 4.2.1.9). Catalysed by dihydroxy-acid dehydratase: LACBIDRAFT_177029, LACBIDRAFT_313745.
Step 10: (S)-3-Methyl-2-oxopentanoic acid <=> L-Isoleucine. L-Isoleucine + 2-Oxoglutarate <=> (S)-3-Methyl-2-oxopentanoic acid + L-Glutamate (R02199, EC 2.6.1.42). Catalysed by branched-chain amino acid aminotransferase: LACBIDRAFT_181461, LACBIDRAFT_303988.

## Histidine biosynthesis, PRPP => histidine (module M00026, complete in this genome)
Step 1: 5-Phospho-alpha-D-ribose 1-diphosphate => 1-(5-Phospho-D-ribosyl)-ATP. 1-(5-Phospho-D-ribosyl)-ATP + Diphosphate <=> ATP + 5-Phospho-alpha-D-ribose 1-diphosphate (R01071, EC 2.4.2.17). Catalysed by ATP phosphoribosyltransferase: LACBIDRAFT_292479.
Step 2: 1-(5-Phospho-D-ribosyl)-ATP => Phosphoribosyl-AMP. 1-(5-Phospho-D-ribosyl)-ATP + H2O <=> Phosphoribosyl-AMP + Diphosphate (R04035, EC 3.6.1.31). Catalysed by phosphoribosyl-ATP pyrophosphohydrolase / phosphoribosyl-AMP cyclohydrolase / histidinol dehydrogenase: LACBIDRAFT_231720.
Step 3: Phosphoribosyl-AMP => 5-(5-Phospho-D-ribosylaminoformimino)-1-(5-phosphoribosyl)-imidazole-4-carboxamide. Phosphoribosyl-AMP + H2O <=> 5-(5-Phospho-D-ribosylaminoformimino)-1-(5-phosphoribosyl)-imidazole-4-carboxamide (R04037, EC 3.5.4.19). Catalysed by phosphoribosyl-ATP pyrophosphohydrolase / phosphoribosyl-AMP cyclohydrolase / histidinol dehydrogenase: LACBIDRAFT_231720.
Step 4: 5-(5-Phospho-D-ribosylaminoformimino)-1-(5-phosphoribosyl)-imidazole-4-carboxamide <=> N-(5'-Phospho-D-1'-ribulosylformimino)-5-amino-1-(5''-phospho-D-ribosyl)-4-imidazolecarboxamide (R04640, EC 5.3.1.16). Catalysed by phosphoribosylformimino-5-aminoimidazole carboxamide ribotide isomerase: LACBIDRAFT_236329.
Step 5: N-(5'-Phospho-D-1'-ribulosylformimino)-5-amino-1-(5''-phospho-D-ribosyl)-4-imidazolecarboxamide => D-erythro-1-(Imidazol-4-yl)glycerol 3-phosphate. N-(5'-Phospho-D-1'-ribulosylformimino)-5-amino-1-(5''-phospho-D-ribosyl)-4-imidazolecarboxamide + L-Glutamine <=> D-erythro-1-(Imidazol-4-yl)glycerol 3-phosphate + 1-(5'-Phosphoribosyl)-5-amino-4-imidazolecarboxamide + L-Glutamate (R04558, EC 4.3.2.10). Catalysed by imidazole glycerol-phosphate synthase: LACBIDRAFT_181495.
Step 6: D-erythro-1-(Imidazol-4-yl)glycerol 3-phosphate => 3-(Imidazol-4-yl)-2-oxopropyl phosphate. D-erythro-1-(Imidazol-4-yl)glycerol 3-phosphate <=> 3-(Imidazol-4-yl)-2-oxopropyl phosphate + H2O (R03457, EC 4.2.1.19). Catalysed by imidazoleglycerol-phosphate dehydratase: LACBIDRAFT_183668.
Step 7: 3-(Imidazol-4-yl)-2-oxopropyl phosphate => L-Histidinol phosphate. L-Histidinol phosphate + 2-Oxoglutarate <=> 3-(Imidazol-4-yl)-2-oxopropyl phosphate + L-Glutamate (R03243, EC 2.6.1.9). Catalysed by histidinol-phosphate aminotransferase: LACBIDRAFT_191837.
Step 8: L-Histidinol phosphate => L-Histidinol. L-Histidinol phosphate + H2O <=> L-Histidinol + Orthophosphate (R03013, EC 3.1.3.15). Catalysed by histidinol-phosphatase (PHP family): LACBIDRAFT_235091, LACBIDRAFT_248175.
Step 9: L-Histidinol => L-Histidinal. L-Histidinol + NAD+ <=> L-Histidinal + NADH + H+ (R03012, EC 1.1.1.23). Catalysed by phosphoribosyl-ATP pyrophosphohydrolase / phosphoribosyl-AMP cyclohydrolase / histidinol dehydrogenase: LACBIDRAFT_231720.
Step 10: L-Histidinal => L-Histidine. L-Histidinal + H2O + NAD+ <=> L-Histidine + NADH + H+ (R01163, EC 1.1.1.23). Catalysed by phosphoribosyl-ATP pyrophosphohydrolase / phosphoribosyl-AMP cyclohydrolase / histidinol dehydrogenase: LACBIDRAFT_231720.

## Shikimate pathway, phosphoenolpyruvate + erythrose-4P => chorismate (module M00022, complete in this genome)
Step 1: Phosphoenolpyruvate + D-Erythrose 4-phosphate => 2-Dehydro-3-deoxy-D-arabino-heptonate 7-phosphate. Phosphoenolpyruvate + D-Erythrose 4-phosphate + H2O <=> 2-Dehydro-3-deoxy-D-arabino-heptonate 7-phosphate + Orthophosphate (R01826, EC 2.5.1.54). Catalysed by 3-deoxy-7-phosphoheptulonate synthase: LACBIDRAFT_191889, LACBIDRAFT_309198, LACBIDRAFT_318960.
Step 2: 2-Dehydro-3-deoxy-D-arabino-heptonate 7-phosphate => 3-Dehydroquinate. 2-Dehydro-3-deoxy-D-arabino-heptonate 7-phosphate <=> 3-Dehydroquinate + Orthophosphate (R03083, EC 4.2.3.4). Catalysed by pentafunctional AROM polypeptide: LACBIDRAFT_233717.
Step 3: 3-Dehydroquinate => 3-Dehydroshikimate. 3-Dehydroquinate <=> 3-Dehydroshikimate + H2O (R03084, EC 4.2.1.10). Catalysed by pentafunctional AROM polypeptide: LACBIDRAFT_233717.
Step 4: 3-Dehydroshikimate => Shikimate. Shikimate + NADP+ <=> 3-Dehydroshikimate + NADPH + H+ (R02413, EC 1.1.1.25). Catalysed by pentafunctional AROM polypeptide: LACBIDRAFT_233717.
Step 5: Shikimate => Shikimate 3-phosphate. ATP + Shikimate <=> ADP + Shikimate 3-phosphate (R02412, EC 2.7.1.71). Catalysed by pentafunctional AROM polypeptide: LACBIDRAFT_233717.
Step 6: Shikimate 3-phosphate => 5-O-(1-Carboxyvinyl)-3-phosphoshikimate. Phosphoenolpyruvate + Shikimate 3-phosphate <=> Orthophosphate + 5-O-(1-Carboxyvinyl)-3-phosphoshikimate (R03460, EC 2.5.1.19). Catalysed by pentafunctional AROM polypeptide: LACBIDRAFT_233717.
Step 7: 5-O-(1-Carboxyvinyl)-3-phosphoshikimate => Chorismate. 5-O-(1-Carboxyvinyl)-3-phosphoshikimate <=> Chorismate + Orthophosphate (R01714, EC 4.2.3.5). Catalysed by chorismate synthase: LACBIDRAFT_181235.

## Lysine biosynthesis, AAA pathway, 2-oxoglutarate => 2-aminoadipate => lysine (module M00030, complete in this genome)
Step 1: 2-Oxoglutarate + Acetyl-CoA => (R)-2-Hydroxybutane-1,2,4-tricarboxylate. Acetyl-CoA + H2O + 2-Oxoglutarate <=> (R)-2-Hydroxybutane-1,2,4-tricarboxylate + CoA (R00271, EC 2.3.3.14). Catalysed by homocitrate synthase: LACBIDRAFT_291144.
Step 2: (R)-2-Hydroxybutane-1,2,4-tricarboxylate => (Z)-But-1-ene-1,2,4-tricarboxylate. (R)-2-Hydroxybutane-1,2,4-tricarboxylate <=> (Z)-But-1-ene-1,2,4-tricarboxylate + H2O (R03444, EC 4.2.1.-). Catalysed by homoaconitase: LACBIDRAFT_243371.
Step 3: (Z)-But-1-ene-1,2,4-tricarboxylate => Homoisocitrate. Homoisocitrate <=> (Z)-But-1-ene-1,2,4-tricarboxylate + H2O (R04371, EC 4.2.1.36). Catalysed by homoaconitate hydratase: LACBIDRAFT_184939.
Step 4: Homoisocitrate => 2-Oxoadipate. Homoisocitrate + NAD+ <=> 2-Oxoadipate + CO2 + NADH + H+ (R01934, EC 1.1.1.87). Catalysed by homoisocitrate dehydrogenase: LACBIDRAFT_229977.
Step 5: 2-Oxoadipate <=> L-2-Aminoadipate. L-2-Aminoadipate + 2-Oxoglutarate <=> 2-Oxoadipate + L-Glutamate (R01939, EC 2.6.1.39). Catalysed by aromatic amino acid aminotransferase I / 2-aminoadipate transaminase: LACBIDRAFT_311755.
Step 6: L-2-Aminoadipate => L-2-Aminoadipate adenylate. L-2-Aminoadipate + ATP <=> L-2-Aminoadipate adenylate + Diphosphate (R03098, EC 1.2.1.95). Catalysed by L-2-aminoadipate reductase: LbLYS1 (LACBIDRAFT_184376).
Step 7: L-2-Aminoadipate adenylate => alpha-Aminoadipoyl-S-acyl enzyme. L-2-Aminoadipate adenylate + Holo-Lys2 <=> alpha-Aminoadipoyl-S-acyl enzyme + AMP (R04863, EC 1.2.1.95). Catalysed by L-2-aminoadipate reductase: LbLYS1.
Step 8: alpha-Aminoadipoyl-S-acyl enzyme => L-2-Aminoadipate 6-semialdehyde. alpha-Aminoadipoyl-S-acyl enzyme + NADPH + H+ <=> L-2-Aminoadipate 6-semialdehyde + Holo-Lys2 + NADP+ (R04390, EC 1.2.1.95). Catalysed by L-2-aminoadipate reductase: LbLYS1.
Step 9: L-2-Aminoadipate 6-semialdehyde => N6-(L-1,3-Dicarboxypropyl)-L-lysine. N6-(L-1,3-Dicarboxypropyl)-L-lysine + NADP+ + H2O <=> L-Glutamate + L-2-Aminoadipate 6-semialdehyde + NADPH + H+ (R02315, EC 1.5.1.10). Catalysed by spermidine synthase / saccharopine dehydrogenase (NADP+, L-glutamate-forming): LACBIDRAFT_177008.
Step 10: N6-(L-1,3-Dicarboxypropyl)-L-lysine => L-Lysine. N6-(L-1,3-Dicarboxypropyl)-L-lysine + NAD+ + H2O <=> L-Lysine + 2-Oxoglutarate + NADH + H+ (R00715, EC 1.5.1.7). Catalysed by saccharopine dehydrogenase (NAD+, L-lysine forming): LACBIDRAFT_228788.

## Tryptophan biosynthesis, chorismate => tryptophan (module M00023, complete in this genome)
Step 1: Chorismate => Anthranilate. Chorismate + Ammonia <=> Anthranilate + Pyruvate + H2O (R00985, EC 4.1.3.27). Catalysed by anthranilate synthase component I: LACBIDRAFT_315942; anthranilate synthase / indole-3-glycerol phosphate synthase / phosphoribosylanthranilate isomerase: TrpC (LACBIDRAFT_232455), LACBIDRAFT_295901. Alternatively: Chorismate + L-Glutamine <=> Anthranilate + Pyruvate + L-Glutamate (R00986, EC 4.1.3.27). Catalysed by anthranilate synthase component I: LACBIDRAFT_315942; anthranilate synthase / indole-3-glycerol phosphate synthase / phosphoribosylanthranilate isomerase: TrpC, LACBIDRAFT_295901.
Step 2: Anthranilate => N-(5-Phospho-D-ribosyl)anthranilate. N-(5-Phospho-D-ribosyl)anthranilate + Diphosphate <=> Anthranilate + 5-Phospho-alpha-D-ribose 1-diphosphate (R01073, EC 2.4.2.18). Catalysed by anthranilate phosphoribosyltransferase: TrpD (LACBIDRAFT_253407).
Step 3: N-(5-Phospho-D-ribosyl)anthranilate <=> 1-(2-Carboxyphenylamino)-1-deoxy-D-ribulose 5-phosphate (R03509, EC 5.3.1.24). Catalysed by anthranilate synthase / indole-3-glycerol phosphate synthase / phosphoribosylanthranilate isomerase: TrpC, LACBIDRAFT_295901.
Step 4: 1-(2-Carboxyphenylamino)-1-deoxy-D-ribulose 5-phosphate => Indoleglycerol phosphate. 1-(2-Carboxyphenylamino)-1-deoxy-D-ribulose 5-phosphate <=> Indoleglycerol phosphate + CO2 + H2O (R03508, EC 4.1.1.48). Catalysed by anthranilate synthase / indole-3-glycerol phosphate synthase / phosphoribosylanthranilate isomerase: TrpC, LACBIDRAFT_295901.
Step 5: Indoleglycerol phosphate => L-Tryptophan. L-Serine + Indoleglycerol phosphate <=> L-Tryptophan + D-Glyceraldehyde 3-phosphate + H2O (R02722, EC 4.2.1.20). Catalysed by tryptophan synthase: TRP1 (LACBIDRAFT_187542).

## Glycolysis, core module involving three-carbon compounds (module M00002, complete in this genome)
Step 1: Glycerone phosphate <=> D-Glyceraldehyde 3-phosphate. D-Glyceraldehyde 3-phosphate <=> Glycerone phosphate (R01015, EC 5.3.1.1). Catalysed by triosephosphate isomerase (TIM): LACBIDRAFT_184184.
Step 2: D-Glyceraldehyde 3-phosphate <=> 3-Phospho-D-glyceroyl phosphate. D-Glyceraldehyde 3-phosphate + Orthophosphate + NAD+ <=> 3-Phospho-D-glyceroyl phosphate + NADH + H+ (R01061, EC 1.2.1.12). Catalysed by glyceraldehyde 3-phosphate dehydrogenase (phosphorylating): LACBIDRAFT_184409, LACBIDRAFT_295504, LACBIDRAFT_318873.
Step 3: 3-Phospho-D-glyceroyl phosphate <=> 3-Phospho-D-glycerate. ATP + 3-Phospho-D-glycerate <=> ADP + 3-Phospho-D-glyceroyl phosphate (R01512, EC 2.7.2.3). Catalysed by phosphoglycerate kinase: LACBIDRAFT_189339.
Step 4: 3-Phospho-D-glycerate <=> 2-Phospho-D-glycerate. 2-Phospho-D-glycerate <=> 3-Phospho-D-glycerate (R01518, EC 5.4.2.12). Catalysed by 2,3-bisphosphoglycerate-independent phosphoglycerate mutase: LACBIDRAFT_387516.
Step 5: 2-Phospho-D-glycerate <=> Phosphoenolpyruvate. 2-Phospho-D-glycerate <=> Phosphoenolpyruvate + H2O (R00658, EC 4.2.1.11). Catalysed by enolase 1/2/3: LACBIDRAFT_181287.
Step 6: Phosphoenolpyruvate => Pyruvate. ATP + Pyruvate <=> ADP + Phosphoenolpyruvate (R00200, EC 2.7.1.40). Catalysed by pyruvate kinase: LACBIDRAFT_301694.

## Threonine biosynthesis, aspartate => homoserine => threonine (module M00018, complete in this genome)
Step 1: L-Aspartate => 4-Phospho-L-aspartate. ATP + L-Aspartate <=> ADP + 4-Phospho-L-aspartate (R00480, EC 2.7.2.4). Catalysed by aspartate kinase: LACBIDRAFT_151854, LACBIDRAFT_255050.
Step 2: 4-Phospho-L-aspartate => L-Aspartate 4-semialdehyde. L-Aspartate 4-semialdehyde + Orthophosphate + NADP+ <=> 4-Phospho-L-aspartate + NADPH + H+ (R02291, EC 1.2.1.11). Catalysed by aspartate-semialdehyde dehydrogenase: LACBIDRAFT_290875.
Step 3: L-Aspartate 4-semialdehyde => L-Homoserine. L-Homoserine + NAD+ <=> L-Aspartate 4-semialdehyde + NADH + H+ (R01773, EC 1.1.1.3). Catalysed by homoserine dehydrogenase: LACBIDRAFT_238324, LACBIDRAFT_242236. Alternatively: L-Homoserine + NADP+ <=> L-Aspartate 4-semialdehyde + NADPH + H+ (R01775, EC 1.1.1.3). Catalysed by homoserine dehydrogenase: LACBIDRAFT_238324, LACBIDRAFT_242236.
Step 4: L-Homoserine => O-Phospho-L-homoserine. ATP + L-Homoserine <=> ADP + O-Phospho-L-homoserine (R01771, EC 2.7.1.39). Catalysed by homoserine kinase: LACBIDRAFT_186781.
Step 5: O-Phospho-L-homoserine => L-Threonine. O-Phospho-L-homoserine + H2O <=> L-Threonine + Orthophosphate (R01466, EC 4.2.3.1). Catalysed by threonine synthase: LACBIDRAFT_184047.

## Ornithine biosynthesis, glutamate => ornithine (module M00028, complete in this genome)
Step 1: L-Glutamate => N-Acetyl-L-glutamate. Acetyl-CoA + L-Glutamate <=> CoA + N-Acetyl-L-glutamate (R00259, EC 2.3.1.1). Catalysed by amino-acid N-acetyltransferase: LACBIDRAFT_242719; glutamate N-acetyltransferase / amino-acid N-acetyltransferase: LACBIDRAFT_324786.
Step 2: N-Acetyl-L-glutamate => N-Acetyl-L-glutamate 5-phosphate. ATP + N-Acetyl-L-glutamate <=> ADP + N-Acetyl-L-glutamate 5-phosphate (R02649, EC 2.7.2.8). Catalysed by N-acetyl-gamma-glutamyl-phosphate reductase / acetylglutamate kinase: LACBIDRAFT_188456.
Step 3: N-Acetyl-L-glutamate 5-phosphate => N-Acetyl-L-glutamate 5-semialdehyde. N-Acetyl-L-glutamate 5-semialdehyde + Orthophosphate + NADP+ <=> N-Acetyl-L-glutamate 5-phosphate + NADPH + H+ (R03443, EC 1.2.1.38). Catalysed by N-acetyl-gamma-glutamyl-phosphate reductase / acetylglutamate kinase: LACBIDRAFT_188456.
Step 4: N-Acetyl-L-glutamate 5-semialdehyde => N-Acetylornithine. N-Acetylornithine + 2-Oxoglutarate <=> N-Acetyl-L-glutamate 5-semialdehyde + L-Glutamate (R02283, EC 2.6.1.11). Catalysed by acetylornithine aminotransferase: LACBIDRAFT_305721.
Step 5: N-Acetylornithine => L-Ornithine. N-Acetylornithine + L-Glutamate <=> L-Ornithine + N-Acetyl-L-glutamate (R02282, EC 2.3.1.35). Catalysed by glutamate N-acetyltransferase / amino-acid N-acetyltransferase: LACBIDRAFT_324786.

## Pentose phosphate pathway, non-oxidative phase, fructose-6P => ribose-5P (module M00007, complete in this genome)
Step 1: D-Fructose 6-phosphate + D-Glyceraldehyde 3-phosphate <=> D-Erythrose 4-phosphate + D-Xylulose 5-phosphate (R01067, EC 2.2.1.1). Catalysed by transketolase: LACBIDRAFT_315910.
Step 2: D-Erythrose 4-phosphate + D-Fructose 6-phosphate <=> Sedoheptulose 7-phosphate + D-Glyceraldehyde 3-phosphate. Sedoheptulose 7-phosphate + D-Glyceraldehyde 3-phosphate <=> D-Erythrose 4-phosphate + D-Fructose 6-phosphate (R08575, EC 2.2.1.2). Catalysed by transaldolase: LACBIDRAFT_248359, LACBIDRAFT_303585.
Step 3: Sedoheptulose 7-phosphate + D-Glyceraldehyde 3-phosphate <=> D-Ribose 5-phosphate + D-Xylulose 5-phosphate (R01641, EC 2.2.1.1). Catalysed by transketolase: LACBIDRAFT_315910.
Step 4: D-Xylulose 5-phosphate <=> D-Ribulose 5-phosphate. D-Ribulose 5-phosphate <=> D-Xylulose 5-phosphate (R01529, EC 5.1.3.1). Catalysed by ribulose-phosphate 3-epimerase: LACBIDRAFT_227985, LACBIDRAFT_242762.
Step 5: D-Ribulose 5-phosphate <=> D-Ribose 5-phosphate. D-Ribose 5-phosphate <=> D-Ribulose 5-phosphate (R01056, EC 5.3.1.6). Catalysed by ribose 5-phosphate isomerase A: LACBIDRAFT_248375.

## Citrate cycle, first carbon oxidation, oxaloacetate => 2-oxoglutarate (module M00010, complete in this genome)
Step 1: Oxaloacetate + Acetyl-CoA => Citrate. Citrate + CoA <=> Acetyl-CoA + H2O + Oxaloacetate (R00351, EC 2.3.3.1, 2.3.3.5). Catalysed by citrate synthase: LACBIDRAFT_188044, LACBIDRAFT_297019, LACBIDRAFT_387122.
Step 2: Citrate => Isocitrate. Citrate <=> cis-Aconitate + H2O (R01325, EC 4.2.1.3). Catalysed by aconitate hydratase: LACBIDRAFT_189452, LACBIDRAFT_291064. Then: Isocitrate <=> cis-Aconitate + H2O (R01900, EC 4.2.1.3). Catalysed by aconitate hydratase: LACBIDRAFT_189452, LACBIDRAFT_291064. Alternatively: Citrate <=> Isocitrate (R01324, EC 4.2.1.3). Catalysed by aconitate hydratase: LACBIDRAFT_189452, LACBIDRAFT_291064.
Step 3: Isocitrate => 2-Oxoglutarate. Isocitrate + NADP+ <=> Oxalosuccinate + NADPH + H+ (R01899, EC 1.1.1.42). Catalysed by isocitrate dehydrogenase: LACBIDRAFT_317084. Then: Oxalosuccinate <=> 2-Oxoglutarate + CO2 (R00268, EC 1.1.1.42). Catalysed by isocitrate dehydrogenase: LACBIDRAFT_317084. Alternatively: Isocitrate + NADP+ <=> 2-Oxoglutarate + CO2 + NADPH + H+ (R00267, EC 1.1.1.42). Catalysed by isocitrate dehydrogenase: LACBIDRAFT_317084. Alternatively: Isocitrate + NAD+ <=> 2-Oxoglutarate + CO2 + NADH + H+ (R00709, EC 1.1.1.41). Catalysed by isocitrate dehydrogenase (NAD+): LACBIDRAFT_311842, LACBIDRAFT_311861.

## Tyrosine biosynthesis, chorismate => HPP => tyrosine (module M00025, complete in this genome)
Step 1: Chorismate <=> Prephenate (R01715, EC 5.4.99.5). Catalysed by chorismate mutase: LACBIDRAFT_177156.
Step 2: Prephenate => 3-(4-Hydroxyphenyl)pyruvate. Prephenate + NADP+ <=> 3-(4-Hydroxyphenyl)pyruvate + CO2 + NADPH + H+ (R01730, EC 1.3.1.13). Catalysed by prephenate dehydrogenase (NADP+): LACBIDRAFT_248404.
Step 3: 3-(4-Hydroxyphenyl)pyruvate => L-Tyrosine. L-Tyrosine + 2-Oxoglutarate <=> 3-(4-Hydroxyphenyl)pyruvate + L-Glutamate (R00734, EC 2.6.1.1, 2.6.1.5, 2.6.1.57, 2.6.1.9). Catalysed by histidinol-phosphate aminotransferase: LACBIDRAFT_191837; aromatic amino acid aminotransferase I / 2-aminoadipate transaminase: LACBIDRAFT_311755; aspartate aminotransferase, cytoplasmic: LACBIDRAFT_244612; aspartate aminotransferase, mitochondrial: LACBIDRAFT_181058.

## Proline biosynthesis, glutamate => proline (module M00015, complete in this genome)
Step 1: L-Glutamate => L-Glutamyl 5-phosphate. ATP + L-Glutamate <=> ADP + L-Glutamyl 5-phosphate (R00239, EC 2.7.2.11). Catalysed by glutamate 5-kinase: LACBIDRAFT_315670.
Step 2: L-Glutamyl 5-phosphate => L-Glutamate 5-semialdehyde. L-Glutamate 5-semialdehyde + Orthophosphate + NADP+ <=> L-Glutamyl 5-phosphate + NADPH + H+ (R03313, EC 1.2.1.41). Catalysed by glutamate-5-semialdehyde dehydrogenase: LACBIDRAFT_230015.
Step 3: L-Glutamate 5-semialdehyde => (S)-1-Pyrroline-5-carboxylate. L-Glutamate 5-semialdehyde <=> (S)-1-Pyrroline-5-carboxylate + H2O (R03314). Non-enzymatic.
Step 4: (S)-1-Pyrroline-5-carboxylate => L-Proline. L-Proline + NADP+ <=> (S)-1-Pyrroline-5-carboxylate + NADPH + H+ (R01251, EC 1.5.1.2). Catalysed by pyrroline-5-carboxylate reductase: LACBIDRAFT_291005.

## Arginine biosynthesis, ornithine => arginine (module M00844, complete in this genome)
Step 1: Carbamoyl phosphate + L-Ornithine => L-Citrulline. Carbamoyl phosphate + L-Ornithine <=> Orthophosphate + L-Citrulline (R01398, EC 2.1.3.3). Catalysed by ornithine carbamoyltransferase: LACBIDRAFT_251532.
Step 2: L-Citrulline + L-Aspartate => N-(L-Arginino)succinate. ATP + L-Citrulline + L-Aspartate <=> AMP + Diphosphate + N-(L-Arginino)succinate (R01954, EC 6.3.4.5). Catalysed by argininosuccinate synthase: LACBIDRAFT_294826.
Step 3: N-(L-Arginino)succinate => L-Arginine + Fumarate. N-(L-Arginino)succinate <=> Fumarate + L-Arginine (R01086, EC 4.3.2.1). Catalysed by argininosuccinate lyase: LACBIDRAFT_290764.

## Cysteine biosynthesis, homocysteine + serine => cysteine (module M00338, complete in this genome)
Step 1: L-Serine + L-Homocysteine => L-Cystathionine. L-Serine + L-Homocysteine <=> L-Cystathionine + H2O (R01290, EC 4.2.1.22). Catalysed by cystathionine beta-synthase: LACBIDRAFT_171213.
Step 2: L-Cystathionine => L-Cysteine. L-Cystathionine + H2O <=> L-Cysteine + Ammonia + 2-Oxobutanoate (R01001, EC 4.4.1.1). Catalysed by cystathionine gamma-lyase: LACBIDRAFT_185287, LACBIDRAFT_191633, LACBIDRAFT_253660.

## Methionine biosynthesis, aspartate => homoserine => methionine (module M00017, partly present)
Step 1: L-Aspartate => 4-Phospho-L-aspartate. Reaction R00480 (LACBIDRAFT_151854, LACBIDRAFT_255050), as in step 1 of module M00018.
Step 2: 4-Phospho-L-aspartate => L-Aspartate 4-semialdehyde. Reaction R02291 (LACBIDRAFT_290875), as in step 2 of module M00018.
Step 3: L-Aspartate 4-semialdehyde => L-Homoserine. Reaction R01773 (LACBIDRAFT_238324, LACBIDRAFT_242236), as in step 3 of module M00018. Alternatively: Reaction R01775 (LACBIDRAFT_238324, LACBIDRAFT_242236), as in step 3 of module M00018.
Step 4: L-Homoserine => O-Succinyl-L-homoserine. Succinyl-CoA + L-Homoserine <=> CoA + O-Succinyl-L-homoserine (R01777, EC 2.3.1.46). Catalysed by homoserine O-acetyltransferase/O-succinyltransferase: LACBIDRAFT_190384.
Step 5: O-Succinyl-L-homoserine => L-Cystathionine. O-Succinyl-L-homoserine + L-Cysteine <=> L-Cystathionine + Succinate (R03260, EC 2.5.1.48). Catalysed by cystathionine gamma-synthase: LACBIDRAFT_235424, LACBIDRAFT_311699.
Step 6: From the product of step 3: L-Homoserine => O-Phospho-L-homoserine. Reaction R01771 (LACBIDRAFT_186781), as in step 4 of module M00018.
Step 7: O-Phospho-L-homoserine => L-Cystathionine. Reaction R13363. No gene is listed for this step.
Step 8: L-Cystathionine => L-Homocysteine. Reaction R01286. No gene is listed for this step.
Step 9: L-Homocysteine => L-Methionine. 5-Methyltetrahydropteroyltri-L-glutamate + L-Homocysteine <=> Tetrahydropteroyltri-L-glutamate + L-Methionine (R04405, EC 2.1.1.14). Catalysed by 5-methyltetrahydropteroyltriglutamate--homocysteine methyltransferase: LACBIDRAFT_183094, LACBIDRAFT_187396.

## Serine biosynthesis, glycerate-3P => serine (module M00020, partly present)
Step 1: 3-Phospho-D-glycerate <=> 3-Phosphonooxypyruvate. 3-Phospho-D-glycerate + NAD+ <=> 3-Phosphonooxypyruvate + NADH + H+ (R01513, EC 1.1.1.95). Catalysed by D-3-phosphoglycerate dehydrogenase / 2-oxoglutarate reductase: LACBIDRAFT_291447.
Step 2: 3-Phosphonooxypyruvate <=> O-Phospho-L-serine. O-Phospho-L-serine + 2-Oxoglutarate <=> 3-Phosphonooxypyruvate + L-Glutamate (R04173, EC 2.6.1.52). Catalysed by phosphoserine aminotransferase: LACBIDRAFT_178249.
Step 3: O-Phospho-L-serine => L-Serine. Reaction R00582. No gene is listed for this step.

## Formaldehyde assimilation, ribulose monophosphate pathway (module M00345, partly present)
Step 1: D-Ribulose 5-phosphate + Formaldehyde <=> D-arabino-Hex-3-ulose 6-phosphate. Reaction R05338. No gene is listed for this step.
Step 2: D-arabino-Hex-3-ulose 6-phosphate <=> D-Fructose 6-phosphate. Reaction R05339. No gene is listed for this step.
Step 3: D-Fructose 6-phosphate <=> D-Fructose 1,6-bisphosphate. ATP + D-Fructose 6-phosphate <=> ADP + D-Fructose 1,6-bisphosphate (R00756, EC 2.7.1.11). Catalysed by 6-phosphofructokinase 1: LACBIDRAFT_297266.
Step 4: D-Fructose 1,6-bisphosphate <=> D-Glyceraldehyde 3-phosphate. D-Fructose 1,6-bisphosphate <=> Glycerone phosphate + D-Glyceraldehyde 3-phosphate (R01068, EC 4.1.2.13). Catalysed by fructose-bisphosphate aldolase, class II: LACBIDRAFT_291195, LACBIDRAFT_303855.

## Further reactions
  L-Threonine => 2-Oxobutanoate. L-Threonine <=> 2-Oxobutanoate + Ammonia (R00996, EC 4.3.1.19). Catalysed by threonine dehydratase: LACBIDRAFT_313707; L-serine/L-threonine ammonia-lyase: LACBIDRAFT_167586.
  L-Methionine => S-Adenosyl-L-methionine. Orthophosphate + Diphosphate + S-Adenosyl-L-methionine <=> ATP + L-Methionine + H2O (R00177, EC 2.5.1.6). Catalysed by S-adenosylmethionine synthetase: LACBIDRAFT_188038, LACBIDRAFT_297546.
  L-Arginine => L-Ornithine + Urea. L-Arginine + H2O <=> L-Ornithine + Urea (R00551, EC 3.5.3.1). Catalysed by arginase: LACBIDRAFT_176615.
  D-erythro-3-Methylmalate => 2-Oxobutanoate. 2-Oxobutanoate + CO2 + NADH + H+ <=> D-erythro-3-Methylmalate + NAD+ (R00994, EC 1.1.1.85). Catalysed by 3-isopropylmalate dehydrogenase: LACBIDRAFT_231016.
  Phenylpyruvate => L-Phenylalanine. L-Phenylalanine + 2-Oxoglutarate <=> Phenylpyruvate + L-Glutamate (R00694, EC 2.6.1.1, 2.6.1.5, 2.6.1.57, 2.6.1.9). Catalysed by histidinol-phosphate aminotransferase: LACBIDRAFT_191837; aromatic amino acid aminotransferase I / 2-aminoadipate transaminase: LACBIDRAFT_311755; aspartate aminotransferase, cytoplasmic: LACBIDRAFT_244612; aspartate aminotransferase, mitochondrial: LACBIDRAFT_181058.
  O-Acetyl-L-serine + Hydrogen sulfide => L-Cysteine. O-Acetyl-L-serine + Hydrogen sulfide <=> L-Cysteine + Acetate (R00897, EC 2.5.1.47). Catalysed by cysteine synthase: LACBIDRAFT_246677, LACBIDRAFT_246912; O-acetylhomoserine/O-acetylserine sulfhydrylase: LACBIDRAFT_300150, LACBIDRAFT_309878.
  D-Ribose 5-phosphate => 5-Phospho-alpha-D-ribose 1-diphosphate. ATP + D-Ribose 5-phosphate <=> AMP + 5-Phospho-alpha-D-ribose 1-diphosphate (R01049, EC 2.7.6.1). Catalysed by ribose-phosphate pyrophosphokinase: LACBIDRAFT_243771, LACBIDRAFT_247694.
  Pyruvate => Oxaloacetate. ATP + Pyruvate + HCO3- <=> ADP + Orthophosphate + Oxaloacetate (R00344, EC 6.4.1.1). Catalysed by pyruvate carboxylase: PYC (LACBIDRAFT_185474).
  3-Methyl-2-oxobutanoic acid => alpha-Isopropylmalate. alpha-Isopropylmalate + CoA <=> Acetyl-CoA + 3-Methyl-2-oxobutanoic acid + H2O (R01213, EC 2.3.3.13). Catalysed by 2-isopropylmalate synthase: LACBIDRAFT_244298.
  alpha-Isopropylmalate => (2R,3S)-3-Isopropylmalate. (2R,3S)-3-Isopropylmalate <=> alpha-Isopropylmalate (R10170, EC 4.2.1.33). Catalysed by 3-isopropylmalate dehydratase: LACBIDRAFT_292982.
  (2R,3S)-3-Isopropylmalate => 4-Methyl-2-oxopentanoate. (2R,3S)-3-Isopropylmalate + NAD+ <=> 4-Methyl-2-oxopentanoate + CO2 + NADH + H+ (R10052, EC 1.1.1.85). Catalysed by 3-isopropylmalate dehydrogenase: LACBIDRAFT_231016.
  L-Aspartate <=> Oxaloacetate. L-Aspartate + 2-Oxoglutarate <=> Oxaloacetate + L-Glutamate (R00355, EC 2.6.1.1). Catalysed by aspartate aminotransferase, cytoplasmic: LACBIDRAFT_244612; aspartate aminotransferase, mitochondrial: LACBIDRAFT_181058.
  L-Aspartate => L-Asparagine. ATP + L-Aspartate + L-Glutamine + H2O <=> AMP + Diphosphate + L-Asparagine + L-Glutamate (R00578, EC 6.3.5.4). Catalysed by asparagine synthase (glutamine-hydrolysing): LACBIDRAFT_188009.
  L-Glutamate => L-Glutamine. ATP + L-Glutamate + Ammonia <=> ADP + Orthophosphate + L-Glutamine (R00253, EC 6.3.1.2). Catalysed by glutamine synthetase: LACBIDRAFT_183088, LACBIDRAFT_191578.
  L-Threonine <=> Glycine. L-Threonine <=> Glycine + Acetaldehyde (R00751, EC 4.1.2.48). Catalysed by threonine aldolase: LACBIDRAFT_301794.
  Glycine <=> L-Serine. 5,10-Methylenetetrahydrofolate + Glycine + H2O <=> Tetrahydrofolate + L-Serine (R00945, EC 2.1.2.1). Catalysed by glycine hydroxymethyltransferase: LACBIDRAFT_190025.
  L-Serine => Pyruvate. L-Serine <=> Pyruvate + Ammonia (R00220, EC 4.3.1.17, 4.3.1.19). Catalysed by threonine dehydratase: LACBIDRAFT_313707; L-serine/L-threonine ammonia-lyase: LACBIDRAFT_167586.
  L-2-Aminoadipate => L-2-Aminoadipate 6-semialdehyde. L-2-Aminoadipate 6-semialdehyde + NADP+ + AMP + Diphosphate <=> L-2-Aminoadipate + NADPH + H+ + ATP (R11679, EC 1.2.1.95). Catalysed by L-2-aminoadipate reductase: LbLYS1.
  2-Oxoglutarate <=> L-Glutamate. L-Alanine + 2-Oxoglutarate <=> Pyruvate + L-Glutamate (R00258, EC 2.6.1.2). Catalysed by alanine transaminase: LACBIDRAFT_178543.
  (S)-1-Pyrroline-5-carboxylate => L-Proline. L-Proline + NAD+ <=> (S)-1-Pyrroline-5-carboxylate + NADH + H+ (R01248, EC 1.5.1.2). Catalysed by pyrroline-5-carboxylate reductase: LACBIDRAFT_291005.
  O-Phospho-L-serine => L-Cysteine. O-Phospho-L-serine + Hydrogen sulfide <=> L-Cysteine + Orthophosphate (R07274, EC 2.5.1.47). Catalysed by cysteine synthase: LACBIDRAFT_246677, LACBIDRAFT_246912.
  L-Histidinol => L-Histidine. L-Histidinol + 2 NAD+ + H2O <=> L-Histidine + 2 NADH + 2 H+ (R01158, EC 1.1.1.23). Catalysed by phosphoribosyl-ATP pyrophosphohydrolase / phosphoribosyl-AMP cyclohydrolase / histidinol dehydrogenase: LACBIDRAFT_231720.
  L-Leucine <=> 4-Methyl-2-oxopentanoate. L-Leucine + 2-Oxoglutarate <=> 4-Methyl-2-oxopentanoate + L-Glutamate (R01090, EC 2.6.1.42). Catalysed by branched-chain amino acid aminotransferase: LACBIDRAFT_181461, LACBIDRAFT_303988.

## Other genes on the map
  LACBIDRAFT_183838: NADPH-dependent glutamate synthase [K00264; EC 1.4.1.14]

## Modules complete in this genome
  Valine/isoleucine biosynthesis, pyruvate => valine / 2-oxobutanoate => isoleucine (M00019)
  Shikimate pathway, phosphoenolpyruvate + erythrose-4P => chorismate (M00022)
  Tryptophan biosynthesis, chorismate => tryptophan (M00023)
  Tyrosine biosynthesis, chorismate => HPP => tyrosine (M00025)
  Histidine biosynthesis, PRPP => histidine (M00026)
  Ornithine biosynthesis, glutamate => ornithine (M00028)
  Lysine biosynthesis, AAA pathway, 2-oxoglutarate => 2-aminoadipate => lysine (M00030)
  Cysteine biosynthesis, homocysteine + serine => cysteine (M00338)
  Citrate cycle, first carbon oxidation, oxaloacetate => 2-oxoglutarate (M00010)
  Glycolysis, core module involving three-carbon compounds (M00002)
  PRPP biosynthesis, ribose-5P => PRPP (M00005)
  Lysine biosynthesis, 2-oxoglutarate => 2-oxoadipate (M00433)
  Pentose phosphate pathway, non-oxidative phase, fructose-6P => ribose-5P (M00007)
  Proline biosynthesis, glutamate => proline (M00015)
  Threonine biosynthesis, aspartate => homoserine => threonine (M00018)
  Isoleucine biosynthesis, threonine => 2-oxobutanoate => isoleucine (M00570)
  Leucine biosynthesis, 2-oxoisovalerate => 2-oxoisocaproate (M00432)
  Arginine biosynthesis, ornithine => arginine (M00844)
